One subsystem of PSTv1 (gregmedlock/psy_recon), a genome-scale metabolic model of an organism or community that the file does not name: 4 reactions and 3 genes.
The model file names no subsystems; reactions are grouped by the subsystem or pathway that their identifiers have in BiGG, VMH, KEGG or MetaCyc, so a group may be only a fragment of its pathway.

reaction | equation | compartment | EC | gene rule | PMID
1-Deoxy-D-xylulose-5-phosphate isomeroreductase | 2-C-methyl-D-erythritol4-phosphate + NADP <=> NADPH + H+ + 1-deoxy-D-xylulose5-phosphate | cytosol | 1.1.1.267 | PSPTO_1540 | -
1-hydroxy-2-methyl-2-(E)-butenyl 4-diphosphate reductase (dmpp) | 1-Hydroxy-2-methyl-2-butenyl 4-diphosphate + NADH + H+ => DMAPP + H2O + NAD | cytosol | 1.17.1.2 | PSPTO_0809 | -
isopentenyl-diphosphate:NAD+ oxidoreductase | NADH + H+ + 1-Hydroxy-2-methyl-2-butenyl 4-diphosphate => Isopentenyldiphosphate + H2O + NAD | cytosol | 1.17.1.2 | PSPTO_0809 | -
Geranyl-diphosphate:isopentenyl-diphosphate geranyltrans-transferase | Geranyldiphosphate + Isopentenyldiphosphate => Farnesyldiphosphate + PPi + H+ | cytosol | 2.5.1.10 | PSPTO_0699 | -

Genes: PSPTO_1540, PSPTO_0809, PSPTO_0699

Subsystem: Terpenoid backbone biosynthesis